One subsystem of SRR9205838.asm1 (Gibbons-Lab/2021_microbiome_course_data), a genome-scale metabolic model of an organism or community that the file does not name: 7 reactions and 3 genes.
The model file names no subsystems; reactions are grouped by the subsystem or pathway that their identifiers have in BiGG, VMH, KEGG or MetaCyc, so a group may be only a fragment of its pathway.

1. Cadaverine aminotranferase
   1,5-Diaminopentane + 2-Oxoglutarate → L-Glutamate + H2O + H+ + Piperideine  (cytosol)

2. 5-aminopentanoate:2-oxoglutarate aminotransferase, EC 2.6.1.48
   5-Aminopentanoate + 2-Oxoglutarate ⇌ L-Glutamate + 5-Oxopentanoate  (cytosol)
   Genes: k141_134_436

3. Glutarate-semialdehyde:NAD+ oxidoreductase, EC 1.2.1.20
   H2O + Nicotinamide adenine dinucleotide + 5-Oxopentanoate ⇌ Glutarate + 2 H+ + Nicotinamide adenine dinucleotide - reduced  (cytosol)

4. Glutaryl-CoA synthetase, EC 6.2.1.6
   ATP + Coenzyme A + Glutarate → ADP + Glutaryl-CoA mitochondria + Phosphate  (cytosol)
   Genes: k141_60_396

5. Glutaryl CoAdihydrolipoamide S succinyltransferase, EC 2.3.1.61
   S-Glutaryldihydrolipoamide + Coenzyme A ⇌ Dihydrolipoamide + Glutaryl-CoA mitochondria  (cytosol)
   Genes: k141_105_68

6. Piperideine dehydrogenase, EC 1.5.1
   2 H2O + Nicotinamide adenine dinucleotide + Piperideine → 5-Aminopentanoate + H+ + Nicotinamide adenine dinucleotide - reduced  (cytosol)

7. 2 Oxoadipatelipoamde 2 oxidoreductase decarboxylating and acceptor succinylating, EC 1.2.4.2
   2 Oxoadipate + H+ + Lipoamide → S-Glutaryldihydrolipoamide + CO2  (cytosol)
   Genes: k141_105_68

Subsystem: Lysine metabolism